A KEGG organism pathway
Organism: Leptospira interrogans serovar Lai IPAV (Prokaryotes > Bacteria > Spirochaetota > Leptospira)
Projected from a reference pathway through KEGG orthologs, so not all of it need apply to this organism.

## Reaction sequence 1 (genes listed for only part of it)
Step 1: Acetyl-CoA => Acetoacetyl-CoA. 2 Acetyl-CoA <=> CoA + Acetoacetyl-CoA (R00238, EC 2.3.1.9). Catalysed by acetyl-CoA C-acetyltransferase: paaJ (LIF_A2529), LIF_A3297.
Step 2: Acetoacetyl-CoA => (R)-3-Hydroxybutanoyl-CoA. Reaction R01977. No gene is listed for this step.
Step 3: (R)-3-Hydroxybutanoyl-CoA => Crotonoyl-CoA. (R)-3-Hydroxybutanoyl-CoA <=> Crotonoyl-CoA + H2O (R03027, EC 4.2.1.55). Catalysed by 3-hydroxybutyryl-CoA dehydratase: maoC (LIF_A3279).
Step 4: Crotonoyl-CoA => (2S)-Ethylmalonyl-CoA. (2S)-Ethylmalonyl-CoA + NADP+ <=> Crotonoyl-CoA + CO2 + NADPH + H+ (R09291, EC 1.3.1.85). Catalysed by crotonyl-CoA carboxylase/reductase: adhP (LIF_A0249).
Step 5: (2S)-Ethylmalonyl-CoA => (2R)-Ethylmalonyl-CoA. Reaction R09979. No gene is listed for this step.
Step 6: (2R)-Ethylmalonyl-CoA <=> (2S)-Methylsuccinyl-CoA (R09292, EC 5.4.99.63). Catalysed by ethylmalonyl-CoA mutase: sbm (LIF_B059).
Step 7: (2S)-Methylsuccinyl-CoA => 2-Methylfumaryl-CoA. (2S)-Methylsuccinyl-CoA + Electron-transferring flavoprotein <=> 2-Methylfumaryl-CoA + Reduced electron-transferring flavoprotein (R09293, EC 1.3.8.12). Catalysed by (2S)-methylsuccinyl-CoA dehydrogenase: caiA (LIF_A0461).
Step 8: 2-Methylfumaryl-CoA => L-erythro-3-Methylmalyl-CoA. L-erythro-3-Methylmalyl-CoA <=> 2-Methylfumaryl-CoA + H2O (R05076, EC 4.2.1.148). Catalysed by 2-methylfumaryl-CoA hydratase: LIF_A2151.
Step 9: L-erythro-3-Methylmalyl-CoA => Propanoyl-CoA + Glyoxylate. Reaction R00934. No gene is listed for this step.
Step 10: Glyoxylate <=> L-Malyl-CoA. Reaction R00473. No gene is listed for this step.
Step 11: L-Malyl-CoA => (S)-Malate. Reaction R10612. No gene is listed for this step.
Step 12: From the product of step 9: Propanoyl-CoA => (S)-Methylmalonyl-CoA. Reaction R01859. No gene is listed for this step.
Step 13: (S)-Methylmalonyl-CoA => (R)-Methylmalonyl-CoA. Reaction R02765. No gene is listed for this step.
Step 14: (R)-Methylmalonyl-CoA <=> Succinyl-CoA (R00833, EC 5.4.99.2). Catalysed by methylmalonyl-CoA mutase: sbm (LIF_B216), sbm (LIF_B217).

## Reaction sequence 2 (genes listed for only part of it)
Step 1: Acetyl-CoA + Oxaloacetate <=> Citrate. Citrate + CoA <=> Acetyl-CoA + H2O + Oxaloacetate (R00351, EC 2.3.3.1). Catalysed by citrate synthase: gltA (LIF_A0546), gltA (LIF_A0645).
Step 2: Citrate <=> cis-Aconitate. Citrate <=> cis-Aconitate + H2O (R01325, EC 4.2.1.3). Catalysed by aconitate hydratase A / 2-methylisocitrate dehydratase: acnA (LIF_B261).
Step 3: cis-Aconitate <=> Isocitrate. Isocitrate <=> cis-Aconitate + H2O (R01900, EC 4.2.1.3). Catalysed by aconitate hydratase A / 2-methylisocitrate dehydratase: acnA.
Step 4: Isocitrate => Glyoxylate. Reaction R00479. No gene is listed for this step.
Step 5: Acetyl-CoA + Glyoxylate => (S)-Malate. Reaction R00472 or R00473 then R10612. No gene is listed for this step.
Step 6: (S)-Malate <=> Oxaloacetate. (S)-Malate + NAD+ <=> Oxaloacetate + NADH + H+ (R00342, EC 1.1.1.37). Catalysed by malate dehydrogenase: mdh (LIF_A1738).

## Further reactions
* 2-Phosphoglycolate => Glycolate. 2-Phosphoglycolate + H2O <=> Glycolate + Orthophosphate (R01334, EC 3.1.3.18). Catalysed by phosphoglycolate phosphatase: LIF_A2209.
* Hydrogen peroxide => Oxygen. 2 Hydrogen peroxide <=> Oxygen + 2 H2O (R00009, EC 1.11.1.6). Catalysed by catalase: katE (LIF_A1493).
* Glycine => L-Serine. 5,10-Methylenetetrahydrofolate + Glycine + H2O <=> Tetrahydrofolate + L-Serine (R00945, EC 2.1.2.1). Catalysed by glycine hydroxymethyltransferase: glyA (LIF_A1127).
* Glycine => Ammonia. Glycine + Tetrahydrofolate + NAD+ <=> 5,10-Methylenetetrahydrofolate + Ammonia + CO2 + NADH + H+ (R01221, EC 1.4.1.27). Catalysed by glycine cleavage system P protein (glycine dehydrogenase): gcvP (LIF_A0303); dihydrolipoyl dehydrogenase: lpd (LIF_A0992), lpd (LIF_A2351); glycine cleavage system T protein (aminomethyltransferase): gcvT (LIF_A0305); glycine cleavage system H protein: gcvH (LIF_A0304).
* L-Glutamate => L-Glutamine. ATP + L-Glutamate + Ammonia <=> ADP + Orthophosphate + L-Glutamine (R00253, EC 6.3.1.2). Catalysed by glutamine synthetase: glnA (LIF_A1058).
* D-Glycerate => 2-Phospho-D-glycerate. D-Glycerate + ATP <=> 2-Phospho-D-glycerate + ADP (R08572, EC 2.7.1.165). Catalysed by glycerate 2-kinase: gckA (LIF_A2066).
* Acetate => Acetyl-CoA. ATP + Acetate + CoA <=> AMP + Diphosphate + Acetyl-CoA (R00235, EC 6.2.1.1). Catalysed by acetyl-CoA synthetase: acs (LIF_A3395).

This pathway is Glyoxylate and dicarboxylate metabolism - Leptospira interrogans serovar Lai IPAV.
KEGG pathway lie00630
Class: Metabolism > Carbohydrate metabolism

## Modules complete in this genome
* Glycine cleavage system (M00621)
